One subsystem of META-1 (Salb-GEM), a genome-scale metabolic model of Streptomyces albus J1074: 5 reactions and 7 genes.

1. editing thioesterase;10-deoxymethynolide synthase, EC 2.3.1.239
   5 (S)-methylmalonyl-CoA + malonyl-CoA + 5 NADPH + 11 H+ → 6 CO2 + 6 CoA + 10-deoxymethynolide + 5 NADP+ + 2 H2O  (system)
   Genes: AGI88986.1

2. 10-deoxymethymycin C12-monooxygenase, EC 1.14.15.33
   10-deoxymethymycin + oxygen + 2 H+ + 2 Reduced-ferredoxins → neomethymycin + 2 Oxidized-ferredoxins + H2O  (system)
   Genes: AGI86961.1 or AGI87209.1 or AGI88385.1 or AGI88661.1 or AGI88691.1 or AGI88712.1

3. neomethymycin C10-monooxygenase, EC 1.14.15.33
   neomethymycin + oxygen + 2 H+ + 2 Reduced-ferredoxins → novamethymycin + 2 Oxidized-ferredoxins + H2O  (system)
   Genes: AGI86961.1 or AGI87209.1 or AGI88385.1 or AGI88661.1 or AGI88691.1 or AGI88712.1
   Evidence: PMID 11720530

4. 10-deoxymethymycin C10-monooxygenase, EC 1.14.15.33
   10-deoxymethymycin + oxygen + 2 H+ + 2 Reduced-ferredoxins → methymycin + 2 Oxidized-ferredoxins + H2O  (system)
   Genes: AGI86961.1 or AGI87209.1 or AGI88385.1 or AGI88661.1 or AGI88691.1 or AGI88712.1

5. methymycin C12-monooxygenase, EC 1.14.15.33
   methymycin + oxygen + 2 H+ + 2 Reduced-ferredoxins → novamethymycin + 2 Oxidized-ferredoxins + H2O  (system)
   Genes: AGI86961.1 or AGI87209.1 or AGI88385.1 or AGI88661.1 or AGI88691.1 or AGI88712.1
   Evidence: PMID 11720530

Genes: AGI86961.1, AGI87209.1, AGI88385.1, AGI88661.1, AGI88691.1, AGI88712.1, AGI88986.1

Subsystem: methymycin, neomethymycin and novamethymycin biosynthesis